# Cardiolipin Biosynthesis CL(14:0/18:1(11Z)/18:3(6Z,9Z,12Z)/20:4(8Z,11Z,14Z,17Z)) (SMP0083160, PW084178)

Organism: Caenorhabditis elegans
Category: Metabolite Pathway / Metabolic

## Summary
Cardiolipin (CL) is an important component of the inner mitochondrial membrane where it constitutes about 20% of the total lipid composition. It is essential for the optimal function of numerous enzymes that are involved in mitochondrial energy metabolism (Wikipedia). Cardiolipin biosynthesis occurs mainly in the mitochondria, but there also exists an alternative synthesis route for CDP-diacylglycerol that takes place in the endoplasmic reticulum. This second route may supplement this pathway. All membrane-localized enzymes are coloured dark green in the image. First, dihydroxyacetone phosphate (or glycerone phosphate) from glycolysis is used by the cytosolic enzyme glycerol-3-phosphate dehydrogenase [NAD(+)] to synthesize sn-glycerol 3-phosphate. Second, the mitochondrial outer membrane enzyme glycerol-3-phosphate acyltransferase esterifies an acyl-group to the sn-1 position of sn-glycerol 3-phosphate to form 1-acyl-sn-glycerol 3-phosphate (lysophosphatidic acid or LPA). Third, the enzyme 1-acyl-sn-glycerol-3-phosphate acyltransferase converts LPA into phosphatidic acid (PA or 1,2-diacyl-sn-glycerol 3-phosphate) by esterifying an acyl-group to the sn-2 position of the glycerol backbone. PA is then transferred to the inner mitochondrial membrane to continue cardiolipin synthesis. Fourth, magnesium-dependent phosphatidate cytidylyltransferase catalyzes the conversion of PA into CDP-diacylglycerol. Fifth, CDP-diacylglycerol--glycerol-3-phosphate 3-phosphatidyltransferase synthesizes phosphatidylglycerophosphate (PGP). Sixth, phosphatidylglycerophosphatase and protein-tyrosine phosphatase dephosphorylates PGP to form phosphatidylglycerol (PG). Last, cardiolipin synthase catalyzes the synthesis of cardiolipin by transferring a phosphatidyl group from a second CDP-diacylglycerol to PG.

## Proteins
Probable glycerol-3-phosphate dehydrogenase 2 (gpdh-2, P34517); Probable cardiolipin synthase (CMP-forming) (crls-1, O01916); Uncharacterized protein (F13D11.3, Q19388); CDP-diacylglycerol--glycerol-3-phosphate 3-phosphatidyltransferase (pgs-1, Q9BL79); Phosphatidate cytidylyltransferase (cdgs-1, P53439); Putative 1-acyl-sn-glycerol-3-phosphate acyltransferase acl-1 (acl-1, Q93841); Probable glycerol-3-phosphate acyltransferase, mitochondrial (acl-6, Q22949)

## Metabolites
CDP-DG(14:0/18:1(11Z)); CDP-DG(18:3(6Z,9Z,12Z)/20:4(8Z,11Z,14Z,17Z)); CL(14:0/18:1(11Z)/18:3(6Z,9Z,12Z)/20:4(8Z,11Z,14Z,17Z)); Coenzyme A; Cytidine monophosphate; Cytidine triphosphate; Dihydroxyacetone phosphate; Glycerol 3-phosphate; Hydrogen Ion; LPA(14:0/0:0); NAD; NADH; PA(14:0/18:1(11Z)); PG(14:0/18:1(11Z)); PGP(14:0/18:1(11Z)); Phosphate; Pyrophosphate; Tetradecanoyl-CoA; Water; cis-Vaccenoyl-CoA

## Steps
1. NADH + Dihydroxyacetone phosphate + Hydrogen Ion => NAD + Glycerol 3-phosphate; catalysed by Glycerol-3-phosphate dehydrogenase [NAD(+)], cytoplasmic (gpdh-2)
2. Tetradecanoyl-CoA + Glycerol 3-phosphate => Coenzyme A + LPA(14:0/0:0); catalysed by Probable glycerol-3-phosphate acyltransferase, mitochondrial (acl-6)
3. LPA(14:0/0:0) + cis-Vaccenoyl-CoA => Coenzyme A + PA(14:0/18:1(11Z)); catalysed by Putative 1-acyl-sn-glycerol-3-phosphate acyltransferase acl-1 (acl-1)
4. Transport: PA(14:0/18:1(11Z)) [Mitochondrial Outer Membrane] => PA(14:0/18:1(11Z)) [Mitochondrial Inner Membrane]
5. Cytidine triphosphate + PA(14:0/18:1(11Z)) => CDP-DG(14:0/18:1(11Z)) + Pyrophosphate; catalysed by Phosphatidate cytidylyltransferase (cdgs-1); EC 2.7.7.41
6. CDP-DG(14:0/18:1(11Z)) + Glycerol 3-phosphate => Cytidine monophosphate + PGP(14:0/18:1(11Z)); catalysed by CDP-diacylglycerol--glycerol-3-phosphate 3-phosphatidyltransferase (pgs-1); EC 2.7.8.5
7. Water + PGP(14:0/18:1(11Z)) => Phosphate + PG(14:0/18:1(11Z)); catalysed by Uncharacterized protein (F13D11.3)
8. CDP-DG(18:3(6Z,9Z,12Z)/20:4(8Z,11Z,14Z,17Z)) + PG(14:0/18:1(11Z)) => Cytidine monophosphate + CL(14:0/18:1(11Z)/18:3(6Z,9Z,12Z)/20:4(8Z,11Z,14Z,17Z)); catalysed by Probable cardiolipin synthase (CMP-forming) (crls-1)

## Linked pathways
Glycolysis via Dihydroxyacetone phosphate

## References
PMID 22409430, PMID 28978773, PMID 26121959, PMID 7906398, PMID 9851916, PMID 24449268